One subsystem of output_orthofinder_from_LF82 (PaulineGHG/aucomana), a genome-scale metabolic model of an organism or community that the file does not name: 4 reactions and 4 genes.

reaction | equation | compartment | EC | gene rule | PMID
Anthranilate synthase | chorismate + L-glutamine <=> H+ + anthranilate + L-glutamate + pyruvate | cytosol | - | (UTI89_C1533) or (UTI89_C1532) | -
Anthranilate synthase component II | N-(5-phosphoribosyl)-anthranilate + diphosphate <=> anthranilate + 5-phospho-α-D-ribose 1-diphosphate | cytosol | - | UTI89_C1532 | -
Tryptophan synthase | (1S,2R)-1-C-(indol-3-yl)glycerol 3-phosphate <=> indole + D-glyceraldehyde 3-phosphate | cytosol | - | (UTI89_C1529) or (UTI89_C1530) | -
Tryptophan synthase | L-serine + indole => L-tryptophan + H2O | cytosol | - | (UTI89_C1529) or (UTI89_C1530) | -

Subsystem: L-tryptophan biosynthesis